iCW773_uniprot (tibbdc/ecCGL1), a genome-scale metabolic model of Corynebacterium glutamicum ATCC 13032: subsystems with one or two reactions
The model file names no subsystems; reactions are grouped by the subsystem or pathway that their identifiers have in BiGG, VMH, KEGG or MetaCyc, so a group may be only a fragment of its pathway.

1. betaine-aldehyde dehydrogenase, EC 1.2.1.8
   Betaine aldehyde + H2O + NAD+ => Glycine betaine + 2 H+ + NADH  (cytosol)
   Genes: cg0637
Subsystem: Glycine, serine and threonine metabolism

1. betaine-aldehyde dehydrogenase, EC 1.2.1.8
   Betaine aldehyde + H2O + NADP+ => Glycine betaine + 2 H+ + NADPH  (cytosol)
   Genes: cg0637
Subsystem: Alternate Carbon and Nitrogen source, Amines and Polyamines Metabolism

1. HCO3 equilibration reaction, EC 4.2.1.1
   CO2 + H2O <=> H+ + Bicarbonate  (cytosol)
   Genes: cg2954
Subsystem: Butanoate metabolism

1. sulfite reductase (NADPH2), EC 1.8.2.2
   5 H+ + 3 NADPH + Sulfite => 3 H2O + Hydrogen sulfide + 3 NADP+  (cytosol)
   Genes: cg3118 and cg3119
Subsystem: Sulfur metabolism

1. Biotin carboxylase, EC 6.3.4.14, 6.4.1.1
   ATP + Holo-[carboxylase] + CO2 + H2O => ADP + carboxybiotin-carboxyl-carrier protein + 2 H+ + Phosphate  (cytosol)
Subsystem: Fatty acid biosynthesis

1. glycerate kinase, EC 2.7.1.31
   ATP + (R)-Glycerate => 3-Phospho-D-glycerate + ADP + H+  (cytosol)
   Genes: cg2283
Subsystem: Glyoxylate Metabolism

1. myo-inositol 1-phosphate synthase, EC 5.5.1.4
   D-Glucose 6-phosphate => 1D-myo-Inositol 3-phosphate  (cytosol)
   Genes: cg3323
Subsystem: Inositol phosphate metabolism

1. UDP-3-O-(3-hydroxymyristoyl)glucosamine acyltransferase, EC 2.3.1.119
   (R)-3-Hydroxytetradecanoyl-[acyl-carrier protein] + UDP-3-O-(3-hydroxytetradecanoyl)-D-glucosamine => acyl carrier protein + H+ + UDP-2,3-bis(3-hydroxytetradecanoyl)glucosamine  (cytosol)
   Genes: cg1578 or cg2472 or cg3050 or cg3163 or cg3200
2. UDP-N-acetylglucosamine acyltransferase, EC 2.3.1.129
   (R)-3-Hydroxytetradecanoyl-[acyl-carrier protein] + UDP-N-acetyl-D-glucosamine <=> acyl carrier protein + UDP-3-O-(3-hydroxytetradecanoyl)-N-acetylglucosamine  (cytosol)
   Genes: cg1578 or cg2472 or cg3050 or cg3163 or cg3200
Subsystem: Lipopolysaccharide Biosynthesis / Recycling

1. hydroxyacylglutathione hydrolase, EC 3.1.2.6
   H2O + (R)-S-Lactoylglutathione => Reduced glutathione + H+ + D-Lactate  (cytosol)
   Genes: cg0071
2. lactoylglutathione lyase, EC 4.4.1.5
   Reduced glutathione + Methylglyoxal => (R)-S-Lactoylglutathione  (cytosol)
   Genes: cg1073
Subsystem: Methylglyoxal Metabolism

1. N-Acetyl-D-glucosamine(anhydrous)N-Acetylmuramyl-tetrapeptide amidase
   N-Acetyl-D-glucosamine(anhydrous)N-Acetylmuramyl-tetrapeptide + H2O => L-alanine-D-glutamate-meso-2,6-diaminoheptanedioate-D-alanine + N-Acetyl-D-glucosamine(anhydrous)N-Acetylmuramic acid  (cytosol)
   Genes: cg0789
Subsystem: Murein Recycling

1. adenylate kinase, EC 2.7.4.3
   ATP + dAMP <=> ADP + dADP  (cytosol)
   Genes: CGL_RS02805
Subsystem: Nucleotide Metabolism

1. nucleoside-triphosphatase (ATP), EC 3.6.1.15
   ATP + H2O => ADP + H+ + Phosphate  (cytosol)
2. ATP maintenance requirement, EC 3.6.1.15, 3.6.1.3, 3.6.1.5
   ATP + H2O => ADP + H+ + Phosphate  (cytosol)
Subsystem: Biomass and maintenance functions

1. catalase, EC 1.11.1.6
   2 Hydrogen peroxide => 2 H2O + O2  (cytosol)
   Genes: cg0310 Closed in the default model.
2. superoxide dismutase, EC 1.15.1.1
   2 H+ + 2 Superoxide anion => Hydrogen peroxide + O2  (cytosol)
   Genes: cg3237 Closed in the default model.
Subsystem: ROS Detoxification

1. polyphosphate kinase, EC 2.7.4.1
   ATP + Phosphate <=> ADP + Diphosphate  (cytosol)
Subsystem: Respiration